One subsystem of Genome-scale model of Yarrowia lipolytica W29 (yhong075-sketch/iyali26_gem), a genome-scale metabolic model of Yarrowia lipolytica: 17 reactions and 23 genes.

1. citrate to cis-aconitate(3-), EC 4.2.1.4, 4.2.1.-
   citrate ⇌ H2O + cis-aconitate  (mitochondria)
   Genes: YALI1_D11984g or YALI1_E17935g

2. spontaneous cis-aconitate(3-) to trans-aconitate, EC 5.3.3.7
   cis-aconitate ⇌ trans-aconitate + 3 H+_p+1  (mitochondria)

3. isocitrate dehydrogenase, EC 1.1.1.42
   NADP(+)_C21H28N7O17P3 + isocitrate ⇌ CO2 + NADPH + 2-oxoglutarate + H+_p+1  (mitochondria)
   Genes: YALI1_F06197g

4. oxoglutarate dehydrogenase (lipoamide), EC 1.2.4.2, 1.8.1.4, 2.3.1.61
   2-oxoglutarate + lipoamide → CO2 + S(8)-succinyldihydrolipoamide  (mitochondria)
   Genes: COBRAProtein548 and YALI1_E20192g and YALI1_D26360g

5. oxoglutarate dehydrogenase (dihydrolipoamide S-succinyltransferase), EC 2.3.1.61, 1.8.1.4
   CoA + S(8)-succinyldihydrolipoamide → succinyl-CoA + dihydrolipoamide  (mitochondria)
   Genes: COBRAProtein548 and YALI1_E20192g and YALI1_D26360g

6. succinate-CoA ligase (ADP-forming), EC 6.2.1.5
   phosphate + succinyl-CoA + ADP ⇌ ATP + CoA + succinate  (mitochondria)
   Genes: YALI1_D05873g and COBRAProtein458

7. succinate dehydrogenase (ubiquinone-9), EC 1.3.5.1
   ubiquinone-9 + succinate ⇌ ubiquinol-9 + fumarate  (mitochondria)
   Genes: YALI1_A14721g and YALI1_D14260g and YALI1_E35082g and YALI1_D30256g

8. fumarase, EC 4.2.1.2
   H2O + fumarate ⇌ (S)-malate  (mitochondria)
   Genes: YALI1_C09033g

9. citrate to cis-aconitate(3-), cytoplasmic, EC 4.2.1.4, 4.2.1.-
   citrate ⇌ H2O + cis-aconitate  (cytoplasm)
   Genes: YALI1_D11984g

10. spontaneous cis-aconitate(3-) to trans-aconitate, EC 5.3.3.7
   cis-aconitate ⇌ trans-aconitate + 3 H+_p+1  (cytoplasm)

11. pyruvate carboxylase, EC 6.4.1.1
   pyruvate + ATP + bicarbonate + H+_p+1 → phosphate + ADP + oxaloacetate  (cytoplasm)
   Genes: YALI1_C33152g or COBRAProtein153

12. fumarase, cytoplasmic, EC 4.2.1.2
   H2O + fumarate ⇌ (S)-malate  (cytoplasm)
   Genes: YALI1_C09033g

13. isocitrate dehydrogenase (NAD+), EC 1.1.1.41
   NAD + isocitrate → NADH + CO2 + 2-oxoglutarate  (mitochondria)
   Genes: YALI1_E06015g and YALI1_D08082g

14. isocitrate dehydrogenase (NADP), EC 1.1.1.42
   NADP(+)_C21H28N7O17P3 + isocitrate → NADPH + 2-oxoglutarate + CO2 + H+_p+1  (cytoplasm)
   Genes: YALI1_F06197g

15. isocitrate dehydrogenase (NADP+), peroxisomal, EC 1.1.1.42
   isocitrate + NADP(+)_C21H28N7O17P3 → 2-oxoglutarate + CO2 + NADPH + H+_p+1  (peroxisome)
   Genes: YALI1_F06197g

16. pyruvate dehydrogenase, EC 1.2.4.1, 1.8.1.4, 2.3.1.12
   pyruvate + NAD + CoA → NADH + CO2 + acetyl-CoA  (mitochondria)
   Genes: COBRAProtein598 and YALI1_F27556g and YALI1_D26360g and YALI1_B13179g and YALI1_D30618g

17. ATP-citrate lyase, EC 2.3.3.8
   CoA + ATP + citrate → phosphate + acetyl-CoA + ADP + oxaloacetate  (cytoplasm)
   Genes: COBRAProtein953 or YALI1_D32268g

Genes: YALI1_D11984g, YALI1_E17935g, YALI1_C09033g, YALI1_E06015g, YALI1_D08082g, YALI1_F06197g, COBRAProtein548, YALI1_E20192g, YALI1_D26360g, YALI1_C33152g, COBRAProtein153, COBRAProtein598, YALI1_F27556g, YALI1_B13179g, YALI1_D30618g, YALI1_A14721g, YALI1_D14260g, YALI1_E35082g, YALI1_D30256g, YALI1_D05873g, COBRAProtein458, COBRAProtein953, YALI1_D32268g

Subsystem: Citrate cycle (TCA cycle)